One subsystem of 2702.425 (emmamglass/bacterialvaginosis_interactions), a genome-scale metabolic model of Gardnerella vaginalis: 7 reactions and 4 genes.
The model file names no subsystems; reactions are grouped by the subsystem or pathway that their identifiers have in BiGG, VMH, KEGG or MetaCyc, so a group may be only a fragment of its pathway.
Gene identifiers with a prefix, such as gvh:HMPREF9231_0222, appear to be sequence matches in KEGG and can belong to other species.

reaction | equation | compartment | EC | gene rule | PMID
Tyrosine Transaminase | 2-Oxoglutarate + L-Tyrosine <-> p-hydroxyphenylpyruvate + L-Glutamate | cytosol | 2.6.1.1, 2.6.1.5, 2.6.1.57 | gvh:HMPREF9231_0222 or gvh:HMPREF9231_1230 | -
rxn04673 | 1-4-Dihydroxy-2-naphthoate + Phytyl diphosphate -> Demethylphylloquinone + CO2 + PPi + 2 H+ | cytosol | 2.5.1.- | gvh:HMPREF9231_0993 | -
rxn04674 | S-Adenosyl-L-methionine + Demethylphylloquinone -> Vitamin K1 + S-Adenosyl-homocysteine + H+ | cytosol | 2.1.1.163 | mbar:MSBR2_2594 | -
R08774 | 2-Polyprenyl-6-methoxy-1,4-benzoquinone + S-Adenosyl-L-methionine <-> 2-Polyprenyl-3-methyl-6-methoxy-1,4-benzoquinone + S-Adenosyl-homocysteine + H+ | cytosol | 2.1.1.201 | mbar:MSBR2_2594 | -
S-Adenosyl-L-Methione:Demethylmenaquinone Methyltransferase | S-Adenosyl-L-methionine + 2dmmq7 <-> mql7 + S-Adenosyl-homocysteine + H+ | cytosol | 2.1.1.163 | mbar:MSBR2_2594 | -
S-adenosyl-L-methione:demethylmenaquinol methyltransferase | Demethylmenaquinol + S-Adenosyl-L-methionine <-> Menaquinol + S-Adenosyl-homocysteine + H+ | cytosol | 2.1.1.163 | mbar:MSBR2_2594 | -
rxn03397_c | 2-Octaprenyl-6-methoxy-1,4-benzoquinone + S-Adenosyl-L-methionine -> 2-Octaprenyl-3-methyl-6-methoxy-1,4-benzoquinone + S-Adenosyl-homocysteine + H+ | cytosol | 2.1.1.201 | mbar:MSBR2_2594 | -

Genes: gvh:HMPREF9231_0222, gvh:HMPREF9231_1230, gvh:HMPREF9231_0993, mbar:MSBR2_2594

Subsystem: Ubiquinone and other terpenoid-quinone biosynthesis